Oxidative Phosphorylation in an organism or community that the file does not name
Subsystem of 1080_or_mb1_mdr_rdr_dp_mb2_lib_bz_fix (JorgeAEP/JorgeEspejel_MasterThesis), a genome-scale metabolic model of an organism or community that the file does not name. It holds 29 reactions and 49 genes.
The model file names no subsystems; reactions are grouped by the subsystem or pathway that their identifiers have in BiGG, VMH, KEGG or MetaCyc, so a group may be only a fragment of its pathway.

- ADP [cytosol] + 4 H+ [periplasm] + Phosphate [cytosol] <=> ATP [cytosol] + H2O [cytosol] + 3 H+ [cytosol]. ATP synthase (four protons for one ATP) (periplasm) (EC 3.6.3.14), encoded by NOCFIE_02078 and NOCFIE_02082.
- 2 Ferrocytochrome c C42H53FeN8O6S2 + 0.5 O2 + 2 H+ => 2 Ferricytochrome c C42H52FeN8O6S2 + H2O in the cytosol. CYO1b, encoded by NOCFIE_00203 and NOCFIE_01048.
- 2 H+ [cytosol] + 0.5 O2 [cytosol] + Ubiquinol-8 [cytosol] => H2O [cytosol] + 2 H+ [extracellular space] + Ubiquinone-8 [cytosol]. Cytochrome oxidase bd (ubiquinol-8: 2 protons), encoded by NOCFIE_03058 or (NOCFIE_00934 and NOCFIE_00935 and NOCFIE_03058).
- 2 H+ [cytosol] + 0.5 O2 [cytosol] + Ubiquinol-8 [cytosol] => H2O [cytosol] + 2 H+ [periplasm] + Ubiquinone-8 [cytosol]. Cytochrome oxidase bd (ubiquinol-8: 2 protons) (periplasm), encoded by NOCFIE_00934 or (NOCFIE_00934 and NOCFIE_00935) or (NOCFIE_00933 and NOCFIE_00934 and NOCFIE_00935).
- 4 H+ [cytosol] + 0.5 O2 [cytosol] + Ubiquinol-8 [cytosol] => H2O [cytosol] + 4 H+ [periplasm] + Ubiquinone-8 [cytosol]. Cytochrome oxidase bo3 (ubiquinol-8: 4 protons) (periplasm), encoded by (NOCFIE_03057 and NOCFIE_03058 and NOCFIE_03059) or (NOCFIE_03057 and NOCFIE_03058 and NOCFIE_03059 and NOCFIE_03060) or (NOCFIE_03057 and NOCFIE_03058 and NOCFIE_03059 and NOCFIE_03111) or (NOCFIE_03057 and NOCFIE_03058 and NOCFIE_03060 and NOCFIE_03110).
- Glycerol 3-phosphate + Ubiquinone-8 => Dihydroxyacetone phosphate + Ubiquinol-8 in the cytosol. Glycerol-3-phosphate dehydrogenase (ubiquinone-8), encoded by NOCFIE_01138.
- D-Glucose [periplasm] + H2O [periplasm] + Ubiquinone-8 [cytosol] => D-Gluconate [periplasm] + H+ [periplasm] + Ubiquinol-8 [cytosol]. Glucose dehydrogenase (ubiquinone-8 as acceptor) (periplasm), encoded by NOCFIE_00198 or NOCFIE_02613 or NOCFIE_03575 or NOCFIE_04631.
- D-Lactate + Ubiquinone-8 => Pyruvate + Ubiquinol-8 in the cytosol. D-lactate dehydrogenase, encoded by NOCFIE_01767.
- L-Lactate + Ubiquinone-8 => Pyruvate + Ubiquinol-8 in the cytosol. L-Lactate dehydrogenase (ubiquinone) (EC 1.1.2.3), encoded by NOCFIE_02293 or NOCFIE_02749.
- 4 H+ [cytosol] + Nicotinamide adenine dinucleotide - reduced [cytosol] + Ubiquinone-8 [cytosol] => 3 H+ [periplasm] + Nicotinamide adenine dinucleotide [cytosol] + Ubiquinol-8 [cytosol]. NADH dehydrogenase (ubiquinone-8 & 3 protons) (periplasm) (EC 1.6.5.3), encoded by NOCFIE_04334.
- 2-Demethylmenaquinone 8 [cytosol] + 4 H+ [cytosol] + Nicotinamide adenine dinucleotide - reduced [cytosol] => 2-Demethylmenaquinol 8 [cytosol] + 3 H+ [periplasm] + Nicotinamide adenine dinucleotide [cytosol]. NADH dehydrogenase (demethylmenaquinone-8 & 3 protons) (periplasm) (EC 1.6.5.3), encoded by NOCFIE_04334.
- H+ + Nicotinamide adenine dinucleotide - reduced + Ubiquinone-8 => Nicotinamide adenine dinucleotide + Ubiquinol-8 in the cytosol. NADH dehydrogenase (ubiquinone-8 ), encoded by NOCFIE_00837 or NOCFIE_01544 or NOCFIE_01652 or NOCFIE_01901 or NOCFIE_04328.
- 2-Demethylmenaquinone 8 + H+ + Nicotinamide adenine dinucleotide - reduced => 2-Demethylmenaquinol 8 + Nicotinamide adenine dinucleotide in the cytosol. NADH dehydrogenase (demethylmenaquinone-8 & 0 protons), encoded by NOCFIE_01544 or NOCFIE_01901 or NOCFIE_04334.
- H+ + Nicotinamide adenine dinucleotide phosphate - reduced + Ubiquinone-8 => Nicotinamide adenine dinucleotide phosphate + Ubiquinol-8 in the cytosol. NADPH Quinone Reductase (Ubiquinone-8), encoded by NOCFIE_01652 or NOCFIE_04156.
- Nicotinamide adenine dinucleotide + Nicotinamide adenine dinucleotide phosphate - reduced => Nicotinamide adenine dinucleotide - reduced + Nicotinamide adenine dinucleotide phosphate in the cytosol. NAD transhydrogenase (EC 1.6.1.1, 1.6.1.2, 1.6.1.3), encoded by NOCFIE_01233 or NOCFIE_02402 or NOCFIE_02403 or (NOCFIE_02401 and NOCFIE_02403).
- ATP + Phosphate => ADP + Diphosphate in the cytosol. Polyphosphate kinase, encoded by NOCFIE_03698 or NOCFIE_04244.
- ATP + Diphosphate => ADP + Inorganic triphosphate in the cytosol. Polyphosphate kinase, encoded by NOCFIE_03698 or NOCFIE_04244.
- Flavin adenine dinucleotide reduced + Ubiquinone-8 => Flavin adenine dinucleotide oxidized + Ubiquinol-8 in the cytosol. Succinate dehyrdogenase, encoded by NOCFIE_01003 and NOCFIE_01134 and NOCFIE_01135.
- Ubiquinone-8 + Succinate => Fumarate + Ubiquinol-8 in the cytosol. Succinate dehydrogenase (irreversible), encoded by NOCFIE_02065.
- 2 H+ [periplasm] + Nicotinamide adenine dinucleotide - reduced [cytosol] + Nicotinamide adenine dinucleotide phosphate [cytosol] => 2 H+ [cytosol] + Nicotinamide adenine dinucleotide [cytosol] + Nicotinamide adenine dinucleotide phosphate - reduced [cytosol]. NAD(P) transhydrogenase (periplasm) (EC 1.6.1.1), encoded by NOCFIE_02402 or NOCFIE_02403 or (NOCFIE_02401 and NOCFIE_02403).
- H+ + Nicotinamide adenine dinucleotide phosphate - reduced + Oxidized thioredoxin => Nicotinamide adenine dinucleotide phosphate + Reduced thioredoxin in the cytosol. Thioredoxin reductase (NADPH) (EC 1.6.4.5, 1.8.1.9), encoded by NOCFIE_01659 or NOCFIE_01744 or NOCFIE_02006 or NOCFIE_02672 or NOCFIE_03573 or NOCFIE_03843 or (NOCFIE_01814 and NOCFIE_03573) or (NOCFIE_02672 and NOCFIE_03573).
- 2 H+ [cytosol] + Menaquinol 8 [cytosol] + 0.5 O2 [cytosol] => H2O [cytosol] + 2 H+ [periplasm] + Menaquinone 8 [cytosol]. Cytochrome oxidase bd (menaquinol-8: 2 protons) (periplasm), encoded by NOCFIE_00934 or NOCFIE_00937 or (NOCFIE_00934 and NOCFIE_00935).
- Glycerol 3-phosphate + Menaquinone 8 => Dihydroxyacetone phosphate + Menaquinol 8 in the cytosol. Glycerol-3-phosphate dehydrogenase (menaquinone-8), encoded by NOCFIE_01138.
- 2 H+ [cytosol] + Menaquinol 8 [cytosol] + Nitrate [cytosol] => H2O [cytosol] + 2 H+ [extracellular space] + Menaquinone 8 [cytosol] + Nitrite [cytosol]. Nitrate reductase (Menaquinol-8), encoded by NOCFIE_04693.
- L-Lactate + Menaquinone 8 => Menaquinol 8 + Pyruvate in the cytosol. L-Lactate dehydrogenase (menaquinone) (EC 1.1.2.3), encoded by NOCFIE_02293 or NOCFIE_02749.
- Menaquinol 8 + 2 O2 => 2 H+ + Menaquinone 8 + 2 Superoxide anion in the cytosol. Quinol monooxygenase (menaquinol 8), no gene assigned.
- H+ + Menaquinone 8 + Nicotinamide adenine dinucleotide - reduced => Menaquinol 8 + Nicotinamide adenine dinucleotide in the cytosol. NADH dehydrogenase (menaquinone-8 & 0 protons), encoded by NOCFIE_01544 or NOCFIE_01901 or NOCFIE_04334.
- 4 H+ [cytosol] + Menaquinone 8 [cytosol] + Nicotinamide adenine dinucleotide - reduced [cytosol] => 3 H+ [periplasm] + Menaquinol 8 [cytosol] + Nicotinamide adenine dinucleotide [cytosol]. NADH dehydrogenase (menaquinone-8 & 3 protons) (periplasm) (EC 1.6.5.3), encoded by NOCFIE_04334.
- 5 H+ + 3 Nicotinamide adenine dinucleotide - reduced + Nitrite => 2 H2O + 3 Nicotinamide adenine dinucleotide + Ammonium in the cytosol. Nitrite Reductase (NADH) (EC 1.7.1.15, 1.7.1.4), encoded by NOCFIE_03194 or (NOCFIE_03193 and NOCFIE_03194).